Pathway: Aminoacyl-tRNA biosynthesis - Chlamydia trachomatis Ia/SotonIa3
KEGG pathway ctrj00970
Organism: Chlamydia trachomatis Ia/SotonIa3 (Prokaryotes > Bacteria > Chlamydiota > Chlamydia)
The steps and any description are KEGG's general ones. This genome's genes are matched to them by orthology.
Class: Genetic Information Processing > Translation

Reactions
* L-Tyrosine => L-Tyrosyl-tRNA(Tyr). ATP + L-Tyrosine + tRNA(Tyr) <=> AMP + Diphosphate + L-Tyrosyl-tRNA(Tyr) (R02918, EC 6.1.1.1). Catalysed by tyrosyl-tRNA synthetase: SOTONIA3_00065.
* L-Alanine => L-Alanyl-tRNA. ATP + L-Alanine + tRNA(Ala) <=> AMP + Diphosphate + L-Alanyl-tRNA (R03038, EC 6.1.1.7). Catalysed by alanyl-tRNA synthetase: SOTONIA3_00801.
* L-Arginine => L-Arginyl-tRNA(Arg). ATP + L-Arginine + tRNA(Arg) <=> AMP + Diphosphate + L-Arginyl-tRNA(Arg) (R03646, EC 6.1.1.19). Catalysed by arginyl-tRNA synthetase: SOTONIA3_00481.
* L-Asparaginyl-tRNA(Asn) => L-Aspartyl-tRNA(Asn). L-Asparaginyl-tRNA(Asn) + L-Glutamate + Orthophosphate + ADP <=> L-Aspartyl-tRNA(Asn) + L-Glutamine + ATP + H2O (R04212, EC 6.3.5.6). Catalysed by aspartyl-tRNA(Asn)/glutamyl-tRNA(Gln) amidotransferase subunit A: SOTONIA3_00004; aspartyl-tRNA(Asn)/glutamyl-tRNA(Gln) amidotransferase subunit B: SOTONIA3_00005; aspartyl-tRNA(Asn)/glutamyl-tRNA(Gln) amidotransferase subunit C: SOTONIA3_00003.
* L-Cysteine => L-Cysteinyl-tRNA(Cys). ATP + L-Cysteine + tRNA(Cys) <=> AMP + Diphosphate + L-Cysteinyl-tRNA(Cys) (R03650, EC 6.1.1.16). Catalysed by cysteinyl-tRNA synthetase: SOTONIA3_00838.
* Glutaminyl-tRNA => L-Glutamyl-tRNA(Gln). Glutaminyl-tRNA + L-Glutamate + Orthophosphate + ADP <=> L-Glutamyl-tRNA(Gln) + L-Glutamine + ATP + H2O (R03905, EC 6.3.5.7). Catalysed by aspartyl-tRNA(Asn)/glutamyl-tRNA(Gln) amidotransferase subunit A: SOTONIA3_00004; aspartyl-tRNA(Asn)/glutamyl-tRNA(Gln) amidotransferase subunit B: SOTONIA3_00005; aspartyl-tRNA(Asn)/glutamyl-tRNA(Gln) amidotransferase subunit C: SOTONIA3_00003.
* Glycine => Glycyl-tRNA(Gly). ATP + Glycine + tRNA(Gly) <=> AMP + Diphosphate + Glycyl-tRNA(Gly) (R03654, EC 6.1.1.14). Catalysed by glycyl-tRNA synthetase: SOTONIA3_00851.
* L-Histidine => L-Histidyl-tRNA(His). ATP + L-Histidine + tRNA(His) <=> AMP + Diphosphate + L-Histidyl-tRNA(His) (R03655, EC 6.1.1.21). Catalysed by histidyl-tRNA synthetase: SOTONIA3_00578.
* L-Isoleucine => L-Isoleucyl-tRNA(Ile). ATP + L-Isoleucine + tRNA(Ile) <=> AMP + Diphosphate + L-Isoleucyl-tRNA(Ile) (R03656, EC 6.1.1.5). Catalysed by isoleucyl-tRNA synthetase: SOTONIA3_00021.
* L-Leucine => L-Leucyl-tRNA. ATP + L-Leucine + tRNA(Leu) <=> AMP + Diphosphate + L-Leucyl-tRNA (R03657, EC 6.1.1.4). Catalysed by leucyl-tRNA synthetase: SOTONIA3_00218.
* L-Lysine => L-Lysyl-tRNA. ATP + L-Lysine + tRNA(Lys) <=> AMP + Diphosphate + L-Lysyl-tRNA (R03658, EC 6.1.1.6). Catalysed by lysyl-tRNA synthetase, class II: SOTONIA3_00837.
* L-Methionine => L-Methionyl-tRNA. ATP + L-Methionine + tRNA(Met) <=> AMP + Diphosphate + L-Methionyl-tRNA (R03659, EC 6.1.1.10). Catalysed by methionyl-tRNA synthetase: SOTONIA3_00034.
* L-Methionyl-tRNA + 10-Formyltetrahydrofolate <=> Tetrahydrofolate + N-Formylmethionyl-tRNA (R03940, EC 2.1.2.9). Catalysed by methionyl-tRNA formyltransferase: SOTONIA3_00564.
* L-Phenylalanine => L-Phenylalanyl-tRNA(Phe). ATP + L-Phenylalanine + tRNA(Phe) <=> AMP + Diphosphate + L-Phenylalanyl-tRNA(Phe) (R03660, EC 6.1.1.20). Catalysed by phenylalanyl-tRNA synthetase alpha chain: SOTONIA3_00895; phenylalanyl-tRNA synthetase beta chain: SOTONIA3_00505.
* L-Proline => L-Prolyl-tRNA(Pro). ATP + L-Proline + tRNA(Pro) <=> AMP + Diphosphate + L-Prolyl-tRNA(Pro) (R03661, EC 6.1.1.15). Catalysed by prolyl-tRNA synthetase: SOTONIA3_00414.
* L-Serine => L-Seryl-tRNA(Ser). ATP + L-Serine + tRNA(Ser) <=> AMP + Diphosphate + L-Seryl-tRNA(Ser) (R03662, EC 6.1.1.11). Catalysed by seryl-tRNA synthetase: SOTONIA3_00777.
* L-Threonine => L-Threonyl-tRNA(Thr). ATP + L-Threonine + tRNA(Thr) <=> AMP + Diphosphate + L-Threonyl-tRNA(Thr) (R03663, EC 6.1.1.3). Catalysed by threonyl-tRNA synthetase: SOTONIA3_00617.
* L-Tryptophan => L-Tryptophanyl-tRNA(Trp). ATP + L-Tryptophan + tRNA(Trp) <=> AMP + Diphosphate + L-Tryptophanyl-tRNA(Trp) (R03664, EC 6.1.1.2). Catalysed by tryptophanyl-tRNA synthetase: SOTONIA3_00621.
* L-Valine => L-Valyl-tRNA(Val). ATP + L-Valine + tRNA(Val) <=> AMP + Diphosphate + L-Valyl-tRNA(Val) (R03665, EC 6.1.1.9). Catalysed by valyl-tRNA synthetase: SOTONIA3_00313.
* L-Aspartate => L-Aspartyl-tRNA(Asp). tRNA(Asp) + L-Aspartate + ATP <=> L-Aspartyl-tRNA(Asp) + Diphosphate + AMP (R05577, EC 6.1.1.12). Catalysed by aspartyl-tRNA synthetase: SOTONIA3_00577.
* L-Glutamate => L-Glutamyl-tRNA(Glu). tRNA(Glu) + L-Glutamate + ATP <=> L-Glutamyl-tRNA(Glu) + Diphosphate + AMP (R05578, EC 6.1.1.17). Catalysed by glutamyl-tRNA synthetase: SOTONIA3_00472.
* L-Serine => L-Seryl-tRNA(Sec). ATP + L-Serine + tRNA(Sec) <=> AMP + Diphosphate + L-Seryl-tRNA(Sec) (R08218, EC 6.1.1.11). Catalysed by seryl-tRNA synthetase: SOTONIA3_00777.

Other genes on the map
* SOTONIA3_00677: tRNA-Ala [K14218]
* SOTONIA3_00187: tRNA-Ala [K14218]
* SOTONIA3_00497: tRNA-Arg [K14219]
* SOTONIA3_00698: tRNA-Arg [K14219]
* SOTONIA3_00641: tRNA-Arg [K14219]
* SOTONIA3_00039: tRNA-Asn [K14220]
* SOTONIA3_00231: tRNA-Asp [K14221]
* SOTONIA3_00811: tRNA-Cys [K14222]
* SOTONIA3_00854: tRNA-Gln [K14223]
* SOTONIA3_00722: tRNA-Glu [K14224]
* SOTONIA3_00727: tRNA-Gly [K14225]
* SOTONIA3_00755: tRNA-Gly [K14225]
* SOTONIA3_00788: tRNA-His [K14226]
* SOTONIA3_00186: tRNA-Ile [K14227]
* SOTONIA3_00493: tRNA-Leu [K14228]
* SOTONIA3_00537: tRNA-Leu [K14228]
* SOTONIA3_00573: tRNA-Ser [K14228]
* SOTONIA3_00501: tRNA-Leu [K14228]
* SOTONIA3_00925: tRNA-Leu [K14228]
* SOTONIA3_00721: tRNA-Lys [K14229]
* SOTONIA3_00215: tRNA-Met [K14230]
* SOTONIA3_00342: tRNA-Met [K14230]
* SOTONIA3_00216: tRNA-Met [K14230]
* SOTONIA3_00443: tRNA-Phe [K14231]
* SOTONIA3_00671: tRNA-Pro [K14232]
* SOTONIA3_00062: tRNA-Pro [K14232]
* SOTONIA3_00896: tRNA-Ser [K14233]
* SOTONIA3_00375: tRNA-Ser [K14233]
* SOTONIA3_00529: tRNA-Ser [K14233]
* SOTONIA3_00436: tRNA-Ser [K14233]
* SOTONIA3_00718: tRNA-Thr [K14234]
* SOTONIA3_00144: tRNA-Thr [K14234]
* SOTONIA3_00335: tRNA-Thr [K14234]
* SOTONIA3_00333: tRNA-Trp [K14235]
* SOTONIA3_00145: tRNA-Tyr [K14236]
* SOTONIA3_00232: tRNA-Val [K14237]
* SOTONIA3_00888: tRNA-Val [K14237]
